B_producta (DriesClose/Validation-PaRMMoSaHN): L-leucine degradation V (oxidative Stickland reaction)
Organism: an organism or community that the file does not name
4 reactions and 12 genes.

1. L-Leucine:2-oxoglutarate aminotransferase (rxn00806_c0), EC 2.6.1.42
   2-Oxoglutarate + L-Leucine <=> L-Glutamate + 4MOP  (cytosol)
   Genes: OCPOBL_25670

2. L-Valine:2-oxoglutarate aminotransferase (rxn00903_c0), EC 2.6.1.42
   2-Oxoglutarate + L-Valine <=> L-Glutamate + 3-Methyl-2-oxobutanoate  (cytosol)
   Genes: OCPOBL_25670

3. L-Isoleucine:2-oxoglutarate aminotransferase (rxn01575_c0), EC 2.6.1.42
   2-Oxoglutarate + L-Isoleucine <=> L-Glutamate + 3MOP  (cytosol)
   Genes: OCPOBL_25670

4. 2-oxobutanoate:ferredoxin 2-oxidoreductase (CoA-propionylating) (rxn05940_c0), EC 1.2.7.1, 1.2.7.2
   CoA + 2-Oxobutyrate + 2 Oxidizedferredoxin => H+ + CO2 + Propionyl-CoA + 2 Reducedferredoxin  (cytosol)
   Genes: (OCPOBL_00450 or OCPOBL_19105 or OCPOBL_25175 or OCPOBL_28265) and (OCPOBL_00455 or OCPOBL_19100) and (OCPOBL_03960 or OCPOBL_11025 or OCPOBL_18810 or OCPOBL_26950) and OCPOBL_28275

Genes: OCPOBL_25670, OCPOBL_00450, OCPOBL_19105, OCPOBL_25175, OCPOBL_28265, OCPOBL_00455, OCPOBL_19100, OCPOBL_03960, OCPOBL_11025, OCPOBL_18810, OCPOBL_26950, OCPOBL_28275